Cardiolipin Biosynthesis CL(10:0/15:1(9Z)/18:0/25:1(11Z)) (SMP0004296, PW005094)

Organism: Saccharomyces cerevisiae
Category: Metabolite Pathway / Metabolic

Summary:
The biosynthesis of cardiolipin (CL) begins in the endoplasmic reticulum. Glycerone phosphate interacts with an NADPH resulting in the release of NADP and glycerol 3-phosphate. Glycerol 3-phosphate reacts with glycerol-3-phosphate O-acyltransferase resulting in the release of 1-acyl-sn-glycerol 3-phosphate (lysophosphatidic acid or LysoPA). The resulting compound reacts with an acyl-CoA via lysophosphatidate acyltransferase, resulting in the release of a phosphatidic acid (PA or 1,2-diacyl-sn-glycerol 3-phosphate). Phosphatidic acid is transported to the mitochondrial outer membrane. Once in, it gets transported into the mitochondrial inner membrane. The phosphatidic acid reacts with cytidine triphosphate through a phosphatidate cytidyltransferase resulting in the release of a CDP-diacylglycerol (CDP-DG). The resulting compound reacts with a glycerol 3-phosphate through a CDP-diacylglycerol-glycerol-3-phosphate 3-phosphatidyltransferase resulting in the release of cytidine monophosphate and phosphatidylglycerophosphate (PGP). PGP reacts with phosphatidylglycerophosphatase GEP4 resulting in the release of phosphatidylglycerol (PG). PG reacts with a CDP-DG through a cardiolipin synthase resulting in the release of CL and cytidine monophosphate. Cardiolipin remodelling begins with the removal of an acyl chain to form 1-monolysocardiolipin (1-MLCL) via the lipase Cld1p. This is followed by the enzyme Taz1p transferring an acyl chain from a phospholipid (e.g. phosphatidylcholine) to reform cardiolipin.

Proteins:
Glycerol-3-phosphate O-acyltransferase 2 (GPT2, P36148); Glycerol-3-phosphate O-acyltransferase 1 (SCT1, P32784); acyl-CoA:lyso-phospholipid acyltransferase (ALE1, Q08548); Probable 1-acyl-sn-glycerol-3-phosphate acyltransferase (SLC1, P33333); Lipase 4 (TGL4, P36165); Lysophosphatidic acid:oleoyl-CoA acyltransferase 1 (LOA1, Q06508); Lipase 5 (TGL5, Q12043); CDP-diacylglycerol--glycerol-3-phosphate 3-phosphatidyltransferase (PGS1, P25578); Phosphatidate cytidylyltransferase, mitochondrial (TAM41, P53230); Phosphatidylglycerophosphatase GEP4, mitochondrial (GEP4, P38812); Protein UPS1, mitochondrial (UPS1, Q05776); Mitochondrial distribution and morphology protein 34 (MDM34, P53083); Phosphatidate cytidylyltransferase (CDS1, P38221); Mitochondrial distribution and morphology protein 35 (MDM35, O60200); Maintenance of mitochondrial morphology protein 1 (MMM1, P41800); Mitochondrial distribution and morphology protein 10 (MDM10, P18409); Mitochondrial distribution and morphology protein 12 (MDM12, Q92328); Cardiolipin synthase (CMP-forming) (CRD1, Q07560); lipase Cldp1 (CENPK1137D_3078, N1P9W4); transacylase Taz1p (CENPK1137D_1833, N1NWI7)

Metabolites:
(2E)-Hexadecenoyl-CoA; 1-MLCL(0:0/10:0/15:1(9Z)/18:0); 1-palmitoylglycerol 3-phosphate; 2-MLCL(10:0/15:1(9Z)/18:0/0:0); CDP-DG(10:0/15:1(9Z)); CDP-DG(18:0/25:1(11Z)); CL(10:0/15:1(9Z)/18:0/25:1(11Z)); Coenzyme A; Cytidine monophosphate; Cytidine triphosphate; Glycerol 3-phosphate; Glycerone phosphate; Hydrogen Ion; NADP; NADPH; PA(10:0/15:1(9Z)); PG(16:0/16:0); PGP(16:0/16:0); Palmityl-CoA; Phosphate; Pyrophosphate; Water

Reactions and transport:
1. Hydrogen Ion + Glycerone phosphate + NADPH => NADP + Glycerol 3-phosphate
2. (2E)-Hexadecenoyl-CoA + Glycerol 3-phosphate => Coenzyme A + 1-palmitoylglycerol 3-phosphate; enzyme: Glycerol-3-phosphate O-acyltransferase (GPT2, SCT1)
3. Palmityl-CoA + 1-palmitoylglycerol 3-phosphate => Coenzyme A + PA(10:0/15:1(9Z)); enzyme: oleoyl-CoA: lysophosphatidate acyltransferase (LOA1, ALE1, TGL4, SLC1, TGL5)
4. Transport: PA(10:0/15:1(9Z)) [Endoplasmic Reticulum] => PA(10:0/15:1(9Z)) [Mitochondrial Outer Membrane]; transporter: ERMES COMPLEX (MMM1, MDM12, MDM10, MDM34)
5. Transport: PA(10:0/15:1(9Z)) [Mitochondrial Outer Membrane] => PA(10:0/15:1(9Z)) [Inner Membrane]; transporter: Ups1/Mdm35p heterodimer (UPS1, MDM35)
6. Cytidine triphosphate + PA(10:0/15:1(9Z)) + Hydrogen Ion => Pyrophosphate + CDP-DG(10:0/15:1(9Z)); enzyme: Phosphatidate cytidylyltransferase (CDS1, TAM41); EC 2.7.7.41
7. Glycerol 3-phosphate + CDP-DG(10:0/15:1(9Z)) => Cytidine monophosphate + PGP(16:0/16:0) + Hydrogen Ion; enzyme: CDP-diacylglycerol--glycerol-3-phosphate 3-phosphatidyltransferase (PGS1); EC 2.7.8.5
8. Water + PGP(16:0/16:0) => PG(16:0/16:0) + Phosphate; enzyme: Phosphatidylglycerophosphatase GEP4, mitochondrial (GEP4); EC 3.1.3.27
9. PG(16:0/16:0) + CDP-DG(18:0/25:1(11Z)) => Cytidine monophosphate + Hydrogen Ion + CL(10:0/15:1(9Z)/18:0/25:1(11Z)); enzyme: Cardiolipin synthase (CMP-forming) (CRD1); EC 2.7.8.41
10. CL(10:0/15:1(9Z)/18:0/25:1(11Z)) => CL(10:0/15:1(9Z)/18:0/25:1(11Z)) (the change is not specified)
11. CL(10:0/15:1(9Z)/18:0/25:1(11Z)) => 1-MLCL(0:0/10:0/15:1(9Z)/18:0); enzyme: lipase Cldp1 (CENPK1137D_3078)
12. 1-MLCL(0:0/10:0/15:1(9Z)/18:0) => 2-MLCL(10:0/15:1(9Z)/18:0/0:0)
13. 2-MLCL(10:0/15:1(9Z)/18:0/0:0) => 2-MLCL(10:0/15:1(9Z)/18:0/0:0) (the change is not specified)
14. 2-MLCL(10:0/15:1(9Z)/18:0/0:0) => CL(10:0/15:1(9Z)/18:0/25:1(11Z)); enzyme: transacylase Taz1p (CENPK1137D_1833)

References:
PMID 8196651, PMID 7961476, PMID 15210723, PMID 7476212, PMID 8789261, PMID 9169874, PMID 11544256, PMID 8196765, PMID 24374639, PMID 7608137, PMID 1332308, PMID 8972579, PMID 8203164